Pathway: Two-component system - Enterobacter sp. ODB01
KEGG pathway end02020
Organism: Enterobacter sp. ODB01 (Prokaryotes > Bacteria > Enterobacteria > Enterobacter)
Projected from a reference pathway through KEGG orthologs, so not all of it need apply to this organism.
Class: Environmental Information Processing > Signal transduction

[Interactions and regulation (reference wiring, genes placed by orthology)]
- Orthophosphate is linked to phoR (relation type not given).
- phoR activates A4308_08720 [phoB] by phosphorylation.
- Nitrate/Nitrite is linked to A4308_17255 [narX] and A4308_20830 [narQ] (relation type not given).
- A4308_17255 [narX] activates A4308_17260 [narL] by phosphorylation.
- A4308_17260 [narL] represses expression of A4308_00860 [frdA], A4308_00865 [frdB], A4308_00870 [frdC] and A4308_00875 [frdD].
- A4308_17260 [narL] induces expression of narZ, narH, A4308_16165 [narJ]/A4308_17235 [narJ], narI, A4308_16115 [fdnG]/A4308_16120 [fdnG], A4308_16110 [fdnH] and A4308_16105 [fdnI].
- A4308_20830 [narQ] activates A4308_17260 [narL] by phosphorylation.
- Magnesium cation is linked to A4308_13465 [phoQ] (relation type not given).
- A4308_13465 [phoQ] activates A4308_13470 [phoP] by phosphorylation.
- Polymyxin B is linked to A4308_13465 [phoQ] (relation type not given).
- Potassium cation is linked to envZ (relation type not given).
- envZ activates ompR by phosphorylation.
- ompR induces expression of A4308_12355 [ompC]/A4308_19935 [ompC] and A4308_11595 [ompF].
- D-Glucose 6-phosphate is linked to A4308_07430 [uhpC] (relation type not given).
- A4308_07430 [uhpC] activates A4308_07425 [uhpB].
- A4308_07425 [uhpB] activates A4308_07420 [uhpA] by phosphorylation.
- A4308_07420 [uhpA] induces expression of uhpT.
- A4308_14450 [rstB] activates A4308_14460 [rstA] by phosphorylation.
- cpxA activates A4308_06685 [cpxR] by phosphorylation.
- A4308_06685 [cpxR] induces expression of A4308_03970 [mzrA].
- A4308_03970 [mzrA] activates envZ.
- D-Glucose is linked to A4308_19950 [rcsC] (relation type not given).
- A4308_19950 [rcsC] activates A4308_19940 [rcsD] by phosphorylation.
- A4308_19940 [rcsD] activates the complex of rcsA + A4308_19945 [rcsB] by phosphorylation.
- A4308_18330 [sdiA] activates sirA.
- A4308_02140 [csrA] induces expression of A4308_02555 [barA].
- A4308_02555 [barA] activates sirA by phosphorylation.
- Fe3+ is linked to A4308_04305 [basS] (relation type not given).
- A4308_04305 [basS] activates A4308_04300 [basR] by phosphorylation.
- Copper is linked to A4308_05680 [cusS]/A4308_05765 [cusS]/A4308_15850 [cusS] (relation type not given).
- A4308_05680 [cusS]/A4308_05765 [cusS]/A4308_15850 [cusS] activates A4308_05685 [cusR]/A4308_05760 [cusR]/A4308_15845 [cusR] by phosphorylation.
- A4308_05685 [cusR]/A4308_05760 [cusR]/A4308_15845 [cusR] induces expression of A4308_05750 [cusC]/A4308_15840 [cusC], A4308_05745 [cusF]/A4308_15835 [cusF], A4308_05740 [cusB]/A4308_15830 [cusB] and A4308_05735 [cusA]/A4308_15825 [cusA].
- A4308_19465 [baeS] activates A4308_19470 [baeR] by phosphorylation.
- A4308_19470 [baeR] induces expression of A4308_19460 [mdtD] and A4308_20835 [acrD].
- A4308_19470 [baeR] represses expression of A4308_19445 [mdtA], A4308_19450 [mdtB] and A4308_19455 [mdtC].
- L-Noradrenaline/L-Adrenaline activates A4308_03550 [qseC].
- A4308_03550 [qseC] activates A4308_03545 [qseB] by phosphorylation.
- A4308_03545 [qseB] induces expression of A4308_18365 [fliC], fliA, A4308_18180 [motA], A4308_18190 [flhD] and A4308_18185 [flhC].
- Potassium cation activates A4308_10270 [kdpD].
- A4308_10270 [kdpD] activates A4308_10265 [kdpE] by phosphorylation.
- A4308_10265 [kdpE] induces expression of A4308_10285 [kdpA], A4308_10280 [kdpB], A4308_10275 [kdpC] and A4308_10290 [kdpF].
- Ubiquinone/Menaquinone/2-Demethylmenaquinone inhibits A4308_04440 [arcB].
- A4308_20015 [tctE] activates A4308_20020 [tctD] by phosphorylation.
- A4308_20020 [tctD] induces expression of A4308_20035 [tctA], A4308_20030 [tctB] and A4308_20025 [tctC].
- A4308_21300 [glnB] activates glnL.
- glnL activates glnG by phosphorylation.
- glnG induces expression of glnA.
- Nitrogen is linked to glnL (relation type not given).
- L-Noradrenaline/L-Adrenaline is linked to A4308_03550 [qseC] (relation type not given).
- A4308_03550 [qseC] indirectly activates A4308_21315 [glrK].
- A4308_21315 [glrK] activates the complex of A4308_21305 [glrR] + A4308_04405 [rpoN] by phosphorylation.
- The complex of A4308_18170 [cheA] + A4308_03845 [aer] group (A4308_03845 [aer], A4308_00480 [tsr], A4308_00620 [tsr], A4308_15675 [tsr], A4308_03840 [tar], A4308_18130 [tar], A4308_15385 [trg], A4308_15960 [trg], A4308_18125 [tap], A4308_00725 [mcp], A4308_03445 [mcp], A4308_13420 [mcp], A4308_14545 [mcp], A4308_17305 [mcp]) + A4308_18165 [cheW] activates A4308_18110 [cheY], A4308_18115 [cheB] and A4308_20085 [cheV] by phosphorylation.
- A4308_18115 [cheB] inhibits A4308_03845 [aer] group by demethylation.
- A4308_18120 [cheR] activates A4308_03845 [aer] group by methylation.
- Citrate is linked to A4308_02855 [dpiB]/A4308_03365 [dpiB] (relation type not given).
- A4308_02855 [dpiB]/A4308_03365 [dpiB] activates dpiA by phosphorylation.
- dpiA induces expression of A4308_03350 [citC], A4308_03345 [citD], A4308_03340 [citE], A4308_03335 [citF], A4308_03330 [citX] and A4308_03325 [citG].
- Fumarate is linked to A4308_18915 [dcuS] (relation type not given).
- A4308_18915 [dcuS] activates A4308_18920 [dcuR] by phosphorylation.
- A4308_18920 [dcuR] induces expression of A4308_18230 [dcuB].
- Pyruvate activates A4308_19595 [btsS].
- A4308_19595 [btsS] activates A4308_19590 [btsR] by phosphorylation.
- Pyruvate activates A4308_20575 [pyrS].
- A4308_20575 [pyrS] activates A4308_20580 [pyrR] by phosphorylation.
- A4308_20580 [pyrR] induces expression of A4308_08075 [oxlT].
- A4308_13130 [flgM] inhibits fliA.

[Genes]
- phoR (A4308_08725): two-component system sensor histidine kinase PhoR [K07636; EC 2.7.13.3]
- A4308_08720: DNA-binding response regulator [K07657]
- A4308_07175: phosphate ABC transporter substrate-binding protein [K02040]
- A4308_13465: sensor protein PhoQ [K07637; EC 2.7.13.3]
- A4308_13470: DNA-binding response regulator [K07660]
- envZ (A4308_05435): two-component system sensor histidine kinase EnvZ [K07638; EC 2.7.13.3]
- ompR (A4308_05440): two-component system response regulator OmpR [K07659]
- A4308_12355: porin OmpC [K09475]
- A4308_19935: porin OmpC [K09475]
- A4308_11595: porin [K09476]
- cpxA (A4308_06690): two-component system sensor histidine kinase CpxA [K07640; EC 2.7.13.3]
- A4308_06685: DNA-binding response regulator [K07662]
- A4308_03970: EnvZ/OmpR regulon moderator [K25864]
- A4308_14450: two-component sensor histidine kinase [K07639; EC 2.7.13.3]
- A4308_14460: two-component system response regulator RstA [K07661]
- A4308_19465: two-component system sensor histidine kinase BaeA [K07642; EC 2.7.13.3]
- A4308_19470: DNA-binding response regulator [K07664]
- A4308_19445: multidrug transporter subunit MdtA [K07799]
- A4308_19450: multidrug transporter subunit MdtC [K07788]
- A4308_19455: multidrug transporter subunit MdtC [K07789]
- A4308_19460: multidrug transporter subunit MdtD [K18326]
- A4308_20835: aminoglycoside/multidrug transporter subunit AcrD [K18324]
- A4308_04305: two-component sensor histidine kinase [K07643; EC 2.7.13.3]
- A4308_04300: DNA-binding response regulator [K07771]
- A4308_05680: two-component sensor histidine kinase [K07644; EC 2.7.13.3]
- A4308_05765: two-component sensor histidine kinase [K07644; EC 2.7.13.3]
- A4308_15850: two-component sensor histidine kinase [K07644; EC 2.7.13.3]
- A4308_05685: DNA-binding response regulator [K07665]
- A4308_05760: DNA-binding response regulator [K07665]
- A4308_15845: DNA-binding response regulator [K07665]
- A4308_05750: hypothetical protein [K07796]
- A4308_15840: hypothetical protein [K07796]
- A4308_05745: copper ABC transporter substrate-binding protein [K07810]
- A4308_15835: copper ABC transporter substrate-binding protein [K07810]
- A4308_05740: efflux transporter periplasmic adaptor subunit [K07798]
- A4308_15830: efflux transporter periplasmic adaptor subunit [K07798]
- A4308_05735: cation transporter [K07787]
- A4308_15825: cation transporter [K07787]
- A4308_03550: two-component system sensor histidine kinase QseC [K07645; EC 2.7.13.3]
- A4308_03545: DNA-binding response regulator [K07666]
- A4308_18190: flagellar transcriptional activator FlhD [K02403]
- A4308_18185: transcriptional regulator FlhC [K02402]
- A4308_18365: flagellin [K02406]
- fliA (A4308_18360): RNA polymerase sigma factor FliA [K02405]
- A4308_18180: flagellar motor stator protein MotA [K02556]
- A4308_10270: two-component system sensor histidine kinase KdbD [K07646; EC 2.7.13.3]
- A4308_10265: DNA-binding response regulator [K07667]
- A4308_10285: potassium-transporting ATPase subunit KdpA [K01546]
- A4308_10280: potassium-transporting ATPase subunit B [K01547; EC 7.2.2.6]
- A4308_10275: potassium-transporting ATPase subunit C [K01548]
- A4308_10290: ATPase [K01545]
- A4308_04440: aerobic respiration two-component sensor histidine kinase ArcB [K07648; EC 2.7.13.3]
- A4308_20015: histidine kinase [K07649; EC 2.7.13.3]
- A4308_20020: DNA-binding response regulator [K07774]
- A4308_20035: tripartite tricarboxylate transporter TctA [K07793]
- A4308_20030: hypothetical protein [K07794]
- A4308_20025: tricarboxylic transporter [K07795]
- dnaA (A4308_07250): chromosomal replication initiation protein DnaA [K02313]
- A4308_12085: D-alanine--poly(phosphoribitol) ligase [K03367; EC 6.1.1.13]
- A4308_12090: membrane-bound O-acyltransferase [K03739]
- A4308_12080: hypothetical protein [K14188; EC 6.1.1.13]
- A4308_12095: DltD [K03740]
- A4308_16005: D-alanyl-D-alanine dipeptidase [K08641; EC 3.4.13.22]
- A4308_09775: outer membrane receptor protein [K19611]
- A4308_02855: histidine kinase [K07700; EC 2.7.13.3]
- A4308_03365: histidine kinase [K07700; EC 2.7.13.3]
- dpiA (A4308_02860): two-component response regulator DpiA [K07702]
- dpiA (A4308_03370): two-component response regulator DpiA [K07702]
- A4308_03350: [citrate (pro-3S)-lyase] ligase [K01910; EC 6.2.1.22]
- A4308_03345: citrate lyase ACP [K01646]
- A4308_03340: citrate lyase subunit beta [K01644; EC 4.1.3.34]
- A4308_03335: citrate lyase subunit alpha [K01643; EC 2.8.3.10]
- A4308_03330: apo-citrate lyase phosphoribosyl-dephospho-CoA transferase [K05964; EC 2.7.7.61]
- A4308_03325: triphosphoribosyl-dephospho-CoA synthase [K05966; EC 2.4.2.52]
- A4308_18915: two-component system sensor histidine kinase DcuS [K07701; EC 2.7.13.3]
- A4308_18920: transcriptional regulator [K07703]
- A4308_18230: anaerobic C4-dicarboxylate transporter [K07792]
- A4308_16070: NAD-dependent malic enzyme [K00027; EC 1.1.1.38]
- A4308_19595: histidine kinase [K27882; EC 2.7.13.3]
- A4308_19590: two-component system response regulator YehT [K27883]
- A4308_20575: hypothetical protein [K27884; EC 2.7.13.3]
- A4308_20580: DNA-binding response regulator [K27885]
- A4308_08075: hypothetical protein [K08177]
- A4308_17255: two-component system sensor histidine kinase NarX [K07673; EC 2.7.13.3]
- A4308_17260: DNA-binding response regulator [K07684]
- A4308_20830: two-component system sensor histidine kinase NarQ [K07674; EC 2.7.13.3]
- narZ (A4308_16155): nitrate reductase subunit alpha [K00370; EC 1.7.5.1, 1.7.99.-]
- narZ (A4308_17245): nitrate reductase subunit alpha [K00370; EC 1.7.5.1, 1.7.99.-]
- narH (A4308_16160): nitrate reductase subunit beta [K00371; EC 1.7.5.1, 1.7.99.-]
- narH (A4308_17240): nitrate reductase subunit beta [K00371; EC 1.7.5.1, 1.7.99.-]
- narI (A4308_16170): respiratory nitrate reductase subunit gamma [K00374; EC 1.7.5.1, 1.7.99.-]
- narI (A4308_17230): respiratory nitrate reductase subunit gamma [K00374; EC 1.7.5.1, 1.7.99.-]
- A4308_16165: nitrate reductase [K00373]
- A4308_17235: nitrate reductase [K00373]
- A4308_16115: formate dehydrogenase [K08348; EC 1.17.5.3]
- A4308_16120: sulfate ABC transporter substrate-binding protein [K08348; EC 1.17.5.3]
- A4308_16110: formate dehydrogenase subunit beta [K08349]
- A4308_16105: formate dehydrogenase [K08350]
- A4308_00860: fumarate reductase (quinol) flavoprotein subunit [K00244; EC 1.3.5.1]
- A4308_00865: fumarate reductase [K00245; EC 1.3.5.1]
- A4308_00870: fumarate reductase subunit C [K00246]
- A4308_00875: fumarate reductase [K00247]
- A4308_07430: regulatory protein UhpC [K07783]
- A4308_07425: two-component system sensor histidine kinase UhpB [K07675; EC 2.7.13.3]
- A4308_07420: DNA-binding response regulator [K07686]
- uhpT (A4308_07435): antiporter [K07784]
- A4308_19950: two-component system sensor histidine kinase/response regulator [K07677; EC 2.7.13.3]
- A4308_19940: phosphotransfer intermediate protein in two-component regulatory system with RcsBC [K07676; EC 2.7.13.3]
- rcsA (A4308_18850): helix-turn-helix transcriptional regulator [K07781]
- A4308_19945: DNA-binding response regulator [K07687]
- A4308_02555: two-component system sensor histidine kinase BarA [K07678; EC 2.7.13.3]
- sirA (A4308_18320): two-component system response regulator UvrY [K07689]
- A4308_18330: LuxR family transcriptional regulator [K07782]
- A4308_02140: carbon storage regulator [K03563]
- A4308_09375: DNA-binding response regulator [K07688]
- A4308_12405: spore coat protein U [K27078]
- A4308_12420: spore coat protein U [K27078]
- A4308_18135: fimbrial protein [K27078]
- A4308_18150: fimbrial protein [K27078]
- A4308_18155: polyketide synthase [K27078]
- lfpB (A4308_07160): fimbrial chaperone protein [K07346]
- A4308_09735: fimbrial assembly protein [K07346]
- A4308_10740: long polar fimbrial chaperone LpfB [K07346]
- A4308_12410: pilus assembly protein PapD [K07346]
- A4308_12435: hypothetical protein [K07346]
- A4308_12445: hypothetical protein [K07346]
- A4308_13285: long polar fimbrial chaperone LpfB [K07346]
- A4308_14020: long polar fimbrial chaperone LpfB [K07346]
- A4308_18090: pilus assembly protein [K07346]
- A4308_18145: sigma-fimbriae chaperone protein [K07346]
- A4308_03185: fimbrial assembly protein [K07347]
- A4308_07165: fimbrial protein [K07347]
- A4308_09740: fimbrial assembly protein [K07347]
- A4308_10735: fimbrial assembly protein [K07347]
- A4308_12415: fimbrial protein [K07347]
- A4308_12440: hypothetical protein [K07347]
- A4308_12545: outer membrane usher-like protein [K07347]
- A4308_14025: fimbrial assembly protein [K07347]
- A4308_18095: hypothetical protein [K07347]
- A4308_18140: fimbrial assembly protein [K07347]
- A4308_21300: transcriptional regulator [K04751]
- glnL (A4308_06930): two-component system sensor histidine kinase NtrB [K07708; EC 2.7.13.3]
- glnG (A4308_06935): nitrogen regulation protein NR(I) [K07712]
- glnA (A4308_06925): glutamine synthetase [K01915; EC 6.3.1.2]
- A4308_02825: acetyl-CoA acetyltransferase [K00626; EC 2.3.1.9]
- A4308_13905: acetyl-CoA acetyltransferase [K00626; EC 2.3.1.9]
- A4308_05925: C4-dicarboxylate transporter [K11103]
- A4308_04405: RNA polymerase factor sigma-54 [K03092]
- A4308_21315: two-component sensor histidine kinase [K07711; EC 2.7.13.3]
- A4308_21305: response regulator GlrR [K07715]
- A4308_18120: chemotaxis protein CheR [K00575; EC 2.1.1.80]
- A4308_00725: chemotaxis protein [K03406]
- A4308_03445: chemotaxis protein [K03406]
- A4308_13420: chemotaxis protein [K03406]
- A4308_14545: methyl-accepting chemotaxis protein II [K03406]
- A4308_17305: chemotaxis protein [K03406]
- A4308_00480: chemotaxis protein [K05874]
- A4308_00620: methyl-accepting chemotaxis protein II [K05874]
- A4308_15675: chemotaxis protein [K05874]
- A4308_03840: chemotaxis protein [K05875]
- A4308_18130: methyl-accepting chemotaxis protein II [K05875]
- A4308_15385: chemotaxis protein [K05876]
- A4308_15960: methyl-accepting chemotaxis protein [K05876]
- A4308_18125: methyl-accepting protein IV [K05877]
- A4308_03845: aerotaxis receptor Aer [K03776]
- A4308_18165: chemotaxis protein CheW [K03408]
- A4308_18170: chemotaxis protein CheA [K03407; EC 2.7.13.3]
- A4308_18110: two-component system response regulator [K03413]
- A4308_18115: chemotaxis response regulator protein-glutamate methylesterase [K03412; EC 3.1.1.61, 3.5.1.44]
- A4308_20085: chemotaxis protein CheV [K03415]
- artP (A4308_10095): arginine transporter ATP-binding subunit [K10004; EC 7.4.2.1]
- A4308_10100: amino acid ABC transporter permease [K10002]
- A4308_10105: amino acid ABC transporter permease [K10003]
- A4308_10110: amino acid transporter [K10001]
- A4308_05275: transcriptional regulator Crp [K10914]
- A4308_16680: enoyl-CoA hydratase [K13816]
- A4308_15680: glutaminase [K01425; EC 3.5.1.2]
- A4308_10390: cytochrome d terminal oxidase subunit 1 [K00425; EC 7.1.1.7]
- A4308_16380: cytochrome D ubiquinol oxidase subunit I [K00425; EC 7.1.1.7]
- A4308_10395: cytochrome d ubiquinol oxidase subunit 2 [K00426; EC 7.1.1.7]
- A4308_15435: ubiquinol oxidase subunit II [K00426; EC 7.1.1.7]
- A4308_16385: ubiquinol oxidase subunit II [K00426; EC 7.1.1.7]
- A4308_10400: cyd operon protein YbgT [K00424; EC 7.1.1.7]
- A4308_03625: outer membrane channel protein TolC [K12340]
- A4308_12530: polysaccharide export protein Wza [K01991]
- A4308_19405: polysaccharide export protein Wza [K01991]
- A4308_19560: polysaccharide export protein Wza [K01991]
- A4308_12535: hypothetical protein [K25307; EC 3.1.3.48]
- A4308_19400: protein tyrosine phosphatase [K25307; EC 3.1.3.48]
- A4308_19555: protein tyrosine phosphatase [K25307; EC 3.1.3.48]
- A4308_12540: protein-tyrosine kinase [K16692; EC 2.7.10.3]
- A4308_19395: tyrosine protein kinase [K16692; EC 2.7.10.3]
- A4308_19550: protein-tyrosine kinase [K16692; EC 2.7.10.3]
- A4308_06345: UDP-N-acetyl glucosamine 2-epimerase [K01791; EC 5.1.3.14]
- wecC (A4308_06340): UDP-N-acetyl-D-mannosamine dehydrogenase [K02472; EC 1.1.1.336]
- A4308_10565: acyl-CoA thioesterase [K01051; EC 3.1.1.11]
- A4308_13130: flagellar biosynthesis anti-sigma factor FlgM [K02398]
